TBE6-bin-01_model_KBase_model (celawson87/reverseEcology): Butanoate metabolism
Organism: an organism or community that the file does not name
3 reactions and 3 genes.
The model file names no subsystems; reactions are grouped by the subsystem or pathway that their identifiers have in BiGG, VMH, KEGG or MetaCyc, so a group may be only a fragment of its pathway.

reaction | equation | compartment | EC | gene rule | PMID
rxn02112_c0: R Butane 2 3 diol NAD oxidoreductase | NAD + BDOH <-> NADH + H+ + ACTN | cytosol_0 | 1.1.1.4 | TBE6-bin-01.genome.CDS.2389 | -
rxn02115_c0: Acetoin racemase | ACTN <-> (S)-Acetoin | cytosol_0 | 5.1.2.4 | TBE6-bin-01.genome.CDS.2441 | -
rxn00988_c0: Acetoacetate:CoA ligase (AMP-forming) | ATP + CoA + Acetoacetate -> PPi + AMP + H+ + Acetoacetyl-CoA | cytosol_0 | 6.2.1.16 | TBE6-bin-01.genome.CDS.1426 | -